Cardiolipin Biosynthesis CL(i-15:0/18:0/21:0/i-21:0) (SMP0240404)

Organism: Homo sapiens
Category: Metabolite Pathway / Metabolic

Summary
Cardiolipin (CL) is an important component of the inner mitochondrial membrane where it constitutes about 20% of the total lipid composition. It is essential for the optimal function of numerous enzymes that are involved in mitochondrial energy metabolism (Wikipedia). Cardiolipin biosynthesis occurs mainly in the mitochondria, but there also exists an alternative synthesis route for CDP-diacylglycerol that takes place in the endoplasmic reticulum. This second route may supplement this pathway. All membrane-localized enzymes are coloured dark green in the image. First, dihydroxyacetone phosphate (or glycerone phosphate) from glycolysis is used by the cytosolic enzyme glycerol-3-phosphate dehydrogenase [NAD(+)] to synthesize sn-glycerol 3-phosphate. Second, the mitochondrial outer membrane enzyme glycerol-3-phosphate acyltransferase esterifies an acyl-group to the sn-1 position of sn-glycerol 3-phosphate to form 1-acyl-sn-glycerol 3-phosphate (lysophosphatidic acid or LPA). Third, the enzyme 1-acyl-sn-glycerol-3-phosphate acyltransferase converts LPA into phosphatidic acid (PA or 1,2-diacyl-sn-glycerol 3-phosphate) by esterifying an acyl-group to the sn-2 position of the glycerol backbone. PA is then transferred to the inner mitochondrial membrane to continue cardiolipin synthesis. Fourth, magnesium-dependent phosphatidate cytidylyltransferase catalyzes the conversion of PA into CDP-diacylglycerol. Fifth, CDP-diacylglycerol--glycerol-3-phosphate 3-phosphatidyltransferase synthesizes phosphatidylglycerophosphate (PGP). Sixth, phosphatidylglycerophosphatase and protein-tyrosine phosphatase dephosphorylates PGP to form phosphatidylglycerol (PG). Last, cardiolipin synthase catalyzes the synthesis of cardiolipin by transferring a phosphatidyl group from a second CDP-diacylglycerol to PG. It requires a divalent metal cation cofactor.

Proteins
Glycerol-3-phosphate dehydrogenase [NAD(+)], cytoplasmic (GPD1, P21695); 1-Acyl-sn-glycerol-3-phosphate acyltransferase epsilon (AGPAT5, Q9NUQ2); Phosphatidate cytidylyltransferase 2 (CDS2, O95674); CDP-diacylglycerol--glycerol-3-phosphate 3-phosphatidyltransferase, mitochondrial (PGS1, Q32NB8); Phosphatidylglycerophosphatase and protein-tyrosine phosphatase 1 (PTPMT1, Q8WUK0); Cardiolipin synthase (CRLS1, Q9UJA2); Glycerol-3-phosphate acyltransferase

Genes in the diagram
GPAM

Metabolites
Coenzyme A; Cytidine monophosphate; Cytidine triphosphate; Dihydroxyacetone phosphate; Glycerol 3-phosphate; Hydrogen Ion; Isopentadecanoyl-CoA; LysoPA(i-15:0/0:0); NAD; NADH; PA(i-15:0/18:0); PG(16:0/16:0); Phosphate; Pyrophosphate; Stearoyl-CoA; Water

Reactions among these elements
1. Dihydroxyacetone phosphate + NADH => Glycerol 3-phosphate + NAD; catalyst: Glycerol-3-phosphate dehydrogenase [NAD(+)], cytoplasmic (GPD1)
2. Isopentadecanoyl-CoA + Glycerol 3-phosphate => Coenzyme A + LysoPA(i-15:0/0:0); catalyst: Glycerol-3-phosphate acyltransferase

References
PMID 16678169, PMID 21173190, PMID 22409430, PMID 18238778, PMID 24549054, PMID 7772607, PMID 14702039, PMID 17974005